One subsystem of Caenorhabditis_elegans_metabolic_network_model_iCEL1273 (LewisLabUCSD/celegans_reconciliation), a genome-scale metabolic model of Caenorhabditis elegans: 8 reactions and 8 genes.

- H2O + 3'-Phosphoadenylyl sulfate => Adenosine 5'-phosphosulfate + Phosphate in the cytosol. 3-Phospho-5-adenylyl sulfate 3-phosphohydrolase, encoded by bpnt-1 [tag-231] or gpap-1 [Y6B3B.5].
- 2 Ferricytochrome c [mitochondria] + H2O [cytosol] + Sulfite [cytosol] => 2 Ferrocytochrome C [mitochondria] + 2 H+ [cytosol] + Sulfate [cytosol]. Sulfite:ferricytochrome-c oxidoreductase, encoded by suox-1.
- Hydrogen sulfide + Ubiquinone => Sulfur + Ubiquinol in the mitochondria. Sulfide:quinone oxidoreductase, encoded by sqrd-1.
- Sulfur + O2 + H2O => Sulfite + 2 H+ in the mitochondria. sulfur dioxygenase, encoded by ethe-1.
- Sulfite + Hydrogen sulfide + Oxidized glutathione <=> Thiosulfate + 2 Reduced glutathione in the mitochondria. Thiosulfate:thiol sulfurtransferase, encoded by unknown gene.
- Thiosulfate + 5 H2O + 8 Ferricytochrome c => 2 Sulfate + 8 Ferrocytochrome C + 10 H+ in the mitochondria. Thiosulfate oxidation (cytochrome c reducing), encoded by cyc-2.1 or cyc-2.2.
- Sulfite [cytosol] + O2 [mitochondria] + H2O [cytosol] => Sulfate [cytosol] + Hydrogen peroxide [mitochondria]. Sulfite:oxygen oxidoreductase, encoded by suox-1.
- Hydrogen sulfide [mitochondria] <=> Hydrogen sulfide [cytosol]. sulfide transport to and from mitochondrion, encoded by ND.

Genes: bpnt-1, gpap-1, suox-1, sqrd-1, ethe-1, cyc-2.1, cyc-2.2, ND

Subsystem: Sulfur metabolism